One subsystem of SRR9222196.asm1 (Gibbons-Lab/2021_microbiome_course_data), a genome-scale metabolic model of an organism or community that the file does not name: 11 reactions and 7 genes.
The model file names no subsystems; reactions are grouped by the subsystem or pathway that their identifiers have in BiGG, VMH, KEGG or MetaCyc, so a group may be only a fragment of its pathway.

1. Agmatine deaminase, EC 3.5.3.12
   Agmatine + H2O => N-Carbamoylputrescine + Ammonium  (cytosol)
   Rhea 18037, 18038; KEGG R01416; MetaNetX MNXR95529

2. N-carbamoylputrescine amidohydrolase
   N-Carbamoylputrescine + 2 H2O + H+ => Bicarbonate + Ammonium + Putrescine  (cytosol)
   Genes: k141_44_8
   MetaNetX MNXR96483

3. Allantoate amidinohydrolase
   Allantoate + H2O + 2 H+ => CO2 + Ammonium + S-ureidoglycine  (cytosol)
   Genes: k141_28_52

4. Ureidoglycine aminohydrolase
   H2O + S-ureidoglycine => Ammonium + (-)-Ureidoglycolate  (cytosol)

5. NADH:flavorubredoxin oxidoreductase, EC 1.7.1.14
   H+ + NADH + 2 Nitric oxide => H2O + Nitrous oxide + NAD+  (cytosol)
   Genes: k141_13_121 or (k141_13_121 and k141_44_66)
   Rhea 29607, 29608; KEGG R02492; MetaNetX MNXR101954

6. Nitrous oxide reductase (nadh), EC 1.7.99.6
   H+ + Nitrous oxide + NADH => H2O + Nitrogen + NAD+  (cytosol)
   Genes: k141_28_44
   MetaNetX MNXR101796

7. Nitrate reductase (Ubiquinol-8)
   Nitrate [periplasm] + Ubiquinol-8 [cytosol] => H2O [periplasm] + Nitrite [periplasm] + Ubiquinone-8 [cytosol]
   Rhea 29123, 29124; MetaNetX MNXR101987

8. Nitrite Reductase (Ubiquinole-8, periplasm)
   2 H+ [periplasm] + Nitrite [periplasm] + 3 Ubiquinol-8 [cytosol] => 2 H2O [periplasm] + Ammonium [periplasm] + 3 Ubiquinone-8 [cytosol]
   Rhea 29155, 29156; MetaNetX MNXR102064

9. Nitrite Reductase (NADPH), EC 1.7.1.4
   5 H+ + 3 NADPH + Nitrite => 2 H2O + 3 NADP+ + Ammonium  (cytosol)
   Genes: k141_44_66
   Rhea 24632, 24633; KEGG R00789; MetaNetX MNXR102063

10. Glutamate dehydrogenase (NAD), EC 1.4.1.2, 1.4.1.3, 1.4.1.4
   L-Glutamate + H2O + NAD+ <=> 2-Oxoglutarate + 2 H+ + NADH + Ammonia  (cytosol)
   Genes: k141_13_112
   Rhea 15133, 15134; KEGG R00243; MetaNetX MNXR100085

11. L-glutamate ferredoxin oxidoreductase, EC 1.4.7.1
   2-Oxoglutarate + 2 Reduced ferredoxin + L-Glutamine + 2 H+ => 2 Oxidized ferredoxin + 2 L-Glutamate  (cytosol)
   Genes: k141_34_9
   KEGG R00021; MetaNetX MNXR100245

Subsystem: Nitrogen metabolism